KBase model GCF_000316515.1: Reactions with no subsystem (part 2 of 2)
Organism: Cyanobium gracile PCC 6307
210 reactions and 176 genes.

reaction | equation | compartment | EC | gene rule | PMID
rxn05369_c0: 8-methyl-3-hydroxy-decanoyl-ACP hydro-lyase | 8-methyl-3-hydroxy-decanoyl-ACP -> H2O + 8-methyl-trans-dec-2-enoyl-ACP | cytosol | 4.2.1.0 | - | -
rxn05435_c0: 8-methyl-trans-dec-2-enoyl-ACP:NAD+ oxidoreductase (A-specific) | NADH + H+ + 8-methyl-trans-dec-2-enoyl-ACP -> NAD + 8-methyl-decanoyl-ACP | cytosol | 1.3.1.0 | CYAGR_RS09950 | -
rxn05371_c0: 8-methyl-decanoyl-ACP:malonyl-[acyl-carrier-protein] C-acyltransferase (decarboxylating) | Malonyl-acyl-carrierprotein- + 8-methyl-decanoyl-ACP -> CO2 + ACP + 10-methyl-3-oxo-dodecanoyl-ACP | cytosol | 2.3.1.0 | CYAGR_RS13710 and CYAGR_RS10265 | -
rxn05372_c0: 10-methyl-3-oxo-dodecanoyl-ACP:NADP+ oxidoreductase | NADPH + H+ + 10-methyl-3-oxo-dodecanoyl-ACP <-> NADP + 10-methyl-3-hydroxy-dodecanoyl-ACP | cytosol | 1.1.1.0 | CYAGR_RS12425 and CYAGR_RS13135 and CYAGR_RS15255 | -
rxn05373_c0: 10-methyl-3-hydroxy-dodecanoyl-ACP hydro-lyase | 10-methyl-3-hydroxy-dodecanoyl-ACP -> H2O + 10-methyl-trans-dodec-2-enoyl-ACP | cytosol | 4.2.1.0 | - | -
rxn05436_c0: 10-methyl-trans-dodec-2-enoyl-ACP:NAD+ oxidoreductase (A-specific) | NADH + H+ + 10-methyl-trans-dodec-2-enoyl-ACP -> NAD + 10-methyl-dodecanoyl-ACP | cytosol | 1.3.1.0 | CYAGR_RS09950 | -
rxn05375_c0: 10-methyl-dodecanoyl-ACP:malonyl-[acyl-carrier-protein] C-acyltransferase (decarboxylating) | Malonyl-acyl-carrierprotein- + 10-methyl-dodecanoyl-ACP -> CO2 + ACP + 12-methyl-3-oxo-tetra-decanoyl-ACP | cytosol | 2.3.1.0 | CYAGR_RS13710 and CYAGR_RS10265 | -
rxn05376_c0: 12-methyl-3-oxo-tetra-decanoyl-ACP:NADP+ oxidoreductase | NADPH + H+ + 12-methyl-3-oxo-tetra-decanoyl-ACP <-> NADP + 12-methyl-3-hydroxy-tetra-decanoyl-ACP | cytosol | 1.1.1.0 | CYAGR_RS12425 and CYAGR_RS13135 and CYAGR_RS15255 | -
rxn05377_c0: 12-methyl-3-hydroxy-tetra-decanoyl-ACP hydro-lyase | 12-methyl-3-hydroxy-tetra-decanoyl-ACP -> H2O + 12-methyl-trans-tetra-dec-2-enoyl-ACP | cytosol | 4.2.1.0 | - | -
rxn05437_c0: 12-methyl-trans-tetra-dec-2-enoyl-ACP:NAD+ oxidoreductase (A-specific) | NADH + H+ + 12-methyl-trans-tetra-dec-2-enoyl-ACP -> NAD + 12-methyl-tetra-decanoyl-ACP | cytosol | 1.3.1.0 | CYAGR_RS09950 | -
rxn05379_c0: 12-methyl-tetra-decanoyl-ACP:malonyl-[acyl-carrier-protein] C-acyltransferase (decarboxylating) | Malonyl-acyl-carrierprotein- + 12-methyl-tetra-decanoyl-ACP -> CO2 + ACP + 14-methyl-3-oxo-hexa-decanoyl-ACP | cytosol | 2.3.1.0 | CYAGR_RS13710 and CYAGR_RS10265 | -
rxn05380_c0: 14-methyl-3-oxo-hexa-decanoyl-ACP:NADP+ oxidoreductase | NADPH + H+ + 14-methyl-3-oxo-hexa-decanoyl-ACP <-> NADP + 14-methyl-3-hydroxy-hexa-decanoyl-ACP | cytosol | 1.1.1.0 | CYAGR_RS12425 and CYAGR_RS13135 and CYAGR_RS15255 | -
rxn05381_c0: 14-methyl-3-hydroxy-hexa-decanoyl-ACP hydro-lyase | 14-methyl-3-hydroxy-hexa-decanoyl-ACP -> H2O + 14-methyl-trans-hexa-dec-2-enoyl-ACP | cytosol | 4.2.1.0 | - | -
rxn05438_c0: 14-methyl-trans-hexa-dec-2-enoyl-ACP:NAD+ oxidoreductase (A-specific) | NADH + H+ + 14-methyl-trans-hexa-dec-2-enoyl-ACP -> NAD + 14-methyl-hexa-decanoyl-ACP | cytosol | 1.3.1.0 | CYAGR_RS09950 | -
rxn10311_c0: anteisoheptadecanoyl-lipoteichoic acid synthesis (n=24), linked, N-acetylglucosamine substituted | 24 UDP-N-acetylglucosamine + Anteisoheptadecanoyllipoteichoic acid (n=24), linked, unsubstituted <-> 24 UDP + Anteisoheptadecanoyllipoteichoic acid (n=24), linked, N-acetyl-D-glucosamine | cytosol | 2.7.8.- | CYAGR_RS09750 and CYAGR_RS05770 | -
rxn00973_c0: citrate hydroxymutase | Citrate <-> Isocitrate | cytosol | 4.2.1.3 | CYAGR_RS11425 | -
rxn13783_c0: DNA replication | -> DNA replication | cytosol | - | CYAGR_RS11080 and CYAGR_RS12640 and CYAGR_RS13745 and CYAGR_RS10555 and CYAGR_RS10460 and CYAGR_RS15105 and CYAGR_RS15565 and CYAGR_RS11260 and CYAGR_RS10125 and CYAGR_RS06970 and CYAGR_RS00400 and CYAGR_RS02005 and CYAGR_RS00375 and CYAGR_RS00005 and CYAGR_RS02040 and CYAGR_RS10805 and CYAGR_RS13555 | -
rxn12008_c0: rxn12008 | Isopentenyldiphosphate + all-trans-Heptaprenyl diphosphate -> PPi + H+ + Farnesylfarnesylgeraniol | cytosol | 2.5.1.- | CYAGR_RS01870 | -
rxn05028_c0: (E)-octaprenyl-diphosphate:isopentenyl-diphosphate octaprenyltranstransferase | Isopentenyldiphosphate + Farnesylfarnesylgeraniol -> PPi + H+ + Solanesyl diphosphate | cytosol | 2.5.1.-, 2.5.1.84, 2.5.1.85 | CYAGR_RS01870 | -
rxn12637_c0: aminopeptidase | H2O + gly-asp-L <-> Glycine + L-Aspartate | cytosol | 3.4.13.18 | CYAGR_RS05240 or CYAGR_RS14645 or (CYAGR_RS16270 and CYAGR_RS01205) | -
rxn12846_c0: Gly-Phe aminopeptidase | H2O + Gly-Phe <-> Glycine + L-Phenylalanine | cytosol | 3.4.11.2 | CYAGR_RS05240 or CYAGR_RS14645 or (CYAGR_RS16270 and CYAGR_RS01205) | -
rxn12641_c0: aminopeptidase | H2O + L-alanylglycine <-> Glycine + L-Alanine | cytosol | 3.4.13.18 | CYAGR_RS05240 or CYAGR_RS14645 or (CYAGR_RS16270 and CYAGR_RS01205) | -
rxn12847_c0: Gly-Try aminopeptidase | H2O + Gly-Tyr <-> Glycine + L-Tyrosine | cytosol | 3.4.11.2 | CYAGR_RS05240 or CYAGR_RS14645 or (CYAGR_RS16270 and CYAGR_RS01205) | -
rxn12646_c0: aminopeptidase | H2O + Gly-Gln <-> Glycine + L-Glutamine | cytosol | 3.4.13.18 | CYAGR_RS05240 or CYAGR_RS14645 or (CYAGR_RS16270 and CYAGR_RS01205) | -
rxn12844_c0: Gly-Cys aminopeptidase | H2O + Gly-Cys <-> Glycine + L-Cysteine | cytosol | 3.4.11.2 | CYAGR_RS05240 or CYAGR_RS14645 or (CYAGR_RS16270 and CYAGR_RS01205) | -
rxn12634_c0: methionyl aminopeptidase | H2O + gly-glu-L <-> L-Glutamate + Glycine | cytosol | - | CYAGR_RS05240 or CYAGR_RS14645 or (CYAGR_RS16270 and CYAGR_RS01205) | -
rxn01210_c0: 10-Formyltetrahydrofolate:L-glutamate ligase (ADP-forming) | ATP + L-Glutamate + 10-Formyltetrahydrofolate -> ADP + Phosphate + H+ + 10-Formyl-THF-L-glutamate | cytosol | 6.3.2.12, 6.3.2.17 | CYAGR_RS06335 | -
rxn12640_c0: methionyl aminopeptidase | H2O + ala-L-glu-L <-> L-Glutamate + L-Alanine | cytosol | - | CYAGR_RS05240 or CYAGR_RS14645 or (CYAGR_RS16270 and CYAGR_RS01205) | -
rxn02339_c0: 4-Hydroxy-L-glutamate:2-oxoglutarate aminotransferase | 2-Oxoglutarate + 4-Hydroxy-L-glutamate <-> L-Glutamate + 4-Hydroxy-2-oxoglutarate | cytosol | 2.6.1.23 | CYAGR_RS04945 and CYAGR_RS15080 and CYAGR_RS11625 and CYAGR_RS03190 | -
rxn02792_c0: gamma-glutamyltranspeptidase family protein | L-Glutamate + H+ + L-3-Cyanoalanine -> H2O + CO2 + gamma-Glutamyl-3-aminopropiononitrile | cytosol | 2.3.2.2 | CYAGR_RS05185 | -
rxn12644_c0: methionyl aminopeptidase | H2O + ala-L-Thr-L <-> L-Alanine + L-Threonine | cytosol | - | CYAGR_RS05240 or CYAGR_RS14645 or (CYAGR_RS16270 and CYAGR_RS01205) | -
rxn12639_c0: aminopeptidase | H2O + Ala-Gln <-> L-Alanine + L-Glutamine | cytosol | 3.4.13.18 | CYAGR_RS05240 or CYAGR_RS14645 or (CYAGR_RS16270 and CYAGR_RS01205) | -
rxn12633_c0: aminopeptidase | H2O + ala-L-asp-L <-> L-Alanine + L-Aspartate | cytosol | 3.4.13.18 | CYAGR_RS05240 or CYAGR_RS14645 or (CYAGR_RS16270 and CYAGR_RS01205) | -
rxn12642_c0: aminopeptidase | H2O + Ala-His <-> L-Alanine + L-Histidine | cytosol | 3.4.13.18 | CYAGR_RS05240 or CYAGR_RS14645 or (CYAGR_RS16270 and CYAGR_RS01205) | -
rxn12636_c0: methionyl aminopeptidase | H2O + H+ + met-L-ala-L <-> L-Alanine + L-Methionine | cytosol | - | CYAGR_RS05240 or CYAGR_RS14645 or (CYAGR_RS16270 and CYAGR_RS01205) | -
rxn12635_c0: aminopeptidase | H2O + Gly-Met <-> Glycine + L-Methionine | cytosol | 3.4.13.18 | CYAGR_RS05240 or CYAGR_RS14645 or (CYAGR_RS16270 and CYAGR_RS01205) | -
rxn12845_c0: Gly-Leu aminopeptidase | H2O + Gly-Leu <-> Glycine + L-Leucine | cytosol | 3.4.11.2 | CYAGR_RS05240 or CYAGR_RS14645 or (CYAGR_RS16270 and CYAGR_RS01205) | -
rxn12645_c0: methionyl aminopeptidase | H2O + gly-asn-L <-> Glycine + L-Asparagine | cytosol | - | CYAGR_RS05240 or CYAGR_RS14645 or (CYAGR_RS16270 and CYAGR_RS01205) | -
rxn10060_c0: NAD kinase (dTTP) | NAD + TTP <-> NADP + H+ + dTDP | cytosol | 2.7.1.23 | CYAGR_RS05890 and CYAGR_RS13530 | -
rxn10307_c0: palmitoyl-lipoteichoic acid synthesis (n=24), linked, N-acetylglucosamine substituted | 24 UDP-N-acetylglucosamine + Palmitoyllipoteichoic acid (n=24), linked, unsubstituted <-> 24 UDP + Palmitoyllipoteichoic acid (n=24), linked, N-acetyl-D-glucosamine | cytosol | 2.7.8.- | CYAGR_RS09750 and CYAGR_RS05770 | -
rxn12638_c0: methionyl aminopeptidase | H2O + gly-pro-L -> Glycine + L-Proline | cytosol | - | CYAGR_RS05240 or CYAGR_RS14645 or (CYAGR_RS16270 and CYAGR_RS01205) | -
rxn02268_c0: (S)-2-methylbutanoyl-CoA:oxygen 2,3-oxidoreductase | O2 + 2 2-Methylbutyryl-CoA -> 2 H2O + 2 Tiglyl-CoA | cytosol | 1.3.99.2 | CYAGR_RS10500 | -
rxn05248_c0: FACOAL150(anteiso) | ATP + CoA + fa4 -> PPi + AMP + fa4coa | cytosol | 6.2.1.3 | CYAGR_RS06105 | -
rxn10314_c0: anteisopentadecanoyl-lipoteichoic acid synthesis (n=24), linked, N-acetylglucosamine substituted | 24 UDP-N-acetylglucosamine + Anteisopentadecanoyllipoteichoic acid (n=24), linked, unsubstituted <-> 24 UDP + Anteisopentadecanoyllipoteichoic acid (n=24), linked, N-acetyl-D-glucosamine | cytosol | 2.7.8.- | CYAGR_RS09750 and CYAGR_RS05770 | -
rxn05229_c0: NCAIR synthetase and NCAIR mutase | ATP + H2CO3 + AIR -> ADP + Phosphate + H+ + 5'-Phosphoribosyl-4-carboxy-5-aminoimidazole | cytosol | - | CYAGR_RS02985 and CYAGR_RS13450 | -
rxn05450_c0: 14-methyl-trans-pentadec-2-enoyl-ACP:NAD+ oxidoreductase (A-specific) | NADH + H+ + 14-methyl-trans-pentadec-2-enoyl-ACP -> NAD + 14-methyl-pentadecanoyl-ACP | cytosol | 1.3.1.0 | CYAGR_RS09950 | -
rxn09997_c0: 4-amino-5-hydroxymethyl-2-methylpyrimidine synthetase | H2O + AIR <-> 0.5 O2 + Phosphate + H+ + Glycolaldehyde + Toxopyrimidine | cytosol | - | CYAGR_RS10350 | -
rxn06673_c0: Acetyl-CoA:carbon-dioxide ligase (ADP-forming) | Acetyl-CoA + Carboxybiotin-carboxyl-carrier protein -> Malonyl-CoA + Holo-[carboxylase] | cytosol | 6.4.1.2 | CYAGR_RS03400 and CYAGR_RS00185 | -
rxn05448_c0: 10-methyl-trans-undec-2-enoyl-ACP:NAD+ oxidoreductase (A-specific) | NADH + H+ + 10-methyl-trans-undec-2-enoyl-ACP -> NAD + 10-methyl-undecanoyl-ACP | cytosol | 1.3.1.0 | CYAGR_RS09950 | -
rxn05425_c0: 10-methyl-undecanoyl-ACP:malonyl-[acyl-carrier-protein] C-acyltransferase (decarboxylating) | Malonyl-acyl-carrierprotein- + 10-methyl-undecanoyl-ACP -> CO2 + ACP + 12-methyl-3-oxo-tridecanoyl-ACP | cytosol | 2.3.1.0 | CYAGR_RS13710 and CYAGR_RS10265 | -
rxn05426_c0: 12-methyl-3-oxo-tridecanoyl-ACP:NADP+ oxidoreductase | NADPH + H+ + 12-methyl-3-oxo-tridecanoyl-ACP <-> NADP + 12-methyl-3-hydroxy-tridecanoyl-ACP | cytosol | 1.1.1.0 | CYAGR_RS12425 and CYAGR_RS13135 and CYAGR_RS15255 | -
rxn05446_c0: 6-methyl-trans-hept-2-enoyl-ACP:NAD+ oxidoreductase (A-specific) | NADH + H+ + 6-methyl-trans-hept-2-enoyl-ACP -> NAD + 6-methyl-heptanoyl-ACP | cytosol | 1.3.1.0 | CYAGR_RS09950 | -
rxn05417_c0: 6-methyl-heptanoyl-ACP:malonyl-[acyl-carrier-protein] C-acyltransferase (decarboxylating) | Malonyl-acyl-carrierprotein- + 6-methyl-heptanoyl-ACP -> CO2 + ACP + 8-methyl-3-oxo-nonanoyl-ACP | cytosol | 2.3.1.0 | CYAGR_RS13710 and CYAGR_RS10265 | -
rxn05418_c0: 8-methyl-3-oxo-nonanoyl-ACP:NADP+ oxidoreductase | NADPH + H+ + 8-methyl-3-oxo-nonanoyl-ACP <-> NADP + 8-methyl-3-hydroxy-nonanoyl-ACP | cytosol | 1.1.1.0 | CYAGR_RS12425 and CYAGR_RS13135 and CYAGR_RS15255 | -
rxn09562_c0: guanylate kinase (GMP:dATP) | H+ + dATP + GMP <-> GDP + dADP | cytosol | - | CYAGR_RS15350 | -
rxn13784_c0: RNA transcription | -> RNA transcription | cytosol | - | CYAGR_RS05835 and CYAGR_RS14290 and CYAGR_RS13680 and CYAGR_RS14240 and CYAGR_RS08645 and CYAGR_RS09285 and CYAGR_RS11450 and CYAGR_RS10230 and CYAGR_RS06185 and CYAGR_RS00405 | -
rxn00058_c0: Ferrocytochrome-c:oxygen oxidoreductase | O2 + 4 H+ + 4 Cytochrome c2+ <-> 2 H2O + 4 Cytochrome c3+ | cytosol | 1.7.2.1, 1.9.3.1 | (CYAGR_RS15165 and CYAGR_RS13115) or (CYAGR_RS13110 and CYAGR_RS15160) or (CYAGR_RS15155 and CYAGR_RS13105) | -
rxn05735_c0: aldehyde dehydrogenase (aminoacetaldehyde, NAD) | H2O + NAD + Aminoacetaldehyde -> NADH + Glycine + 2 H+ | cytosol | - | CYAGR_RS14060 | -
rxn12643_c0: aminopeptidase | H2O + Ala-Leu -> L-Alanine + L-Leucine | cytosol | 3.4.13.18 | CYAGR_RS05240 or CYAGR_RS14645 or (CYAGR_RS16270 and CYAGR_RS01205) | -
rxn05251_c0: FACOAL170(anteiso) | ATP + CoA + fa12 -> PPi + AMP + fa12coa | cytosol | 6.2.1.3 | CYAGR_RS06105 | -
rxn12224_c0: 2-octaprenyl-6-methoxyphenol hydroxylase | O2 + 2-Octaprenyl-6-methoxyphenol -> H2O + 2-Octaprenyl-6-methoxy-1,4-benzoquinone | cytosol | - | CYAGR_RS03700 | -
rxn13782_c0: Protein biosynthesis | -> Protein biosynthesis | cytosol | - | CYAGR_RS08630 and CYAGR_RS08595 and CYAGR_RS08805 and CYAGR_RS08585 and CYAGR_RS08540 and CYAGR_RS02250 and CYAGR_RS01985 and CYAGR_RS12950 and CYAGR_RS10075 and CYAGR_RS14615 and CYAGR_RS10825 and CYAGR_RS05300 and CYAGR_RS08985 and CYAGR_RS08670 and CYAGR_RS12795 and CYAGR_RS02870 and CYAGR_RS08580 and CYAGR_RS08785 and CYAGR_RS03275 and CYAGR_RS01745 and CYAGR_RS05270 and CYAGR_RS11360 and CYAGR_RS06700 and CYAGR_RS06265 and CYAGR_RS03355 and CYAGR_RS08660 and CYAGR_RS02500 and CYAGR_RS08960 and CYAGR_RS01730 and CYAGR_RS14730 and CYAGR_RS08555 and CYAGR_RS08600 and CYAGR_RS08650 and CYAGR_RS07045 and CYAGR_RS10820 and CYAGR_RS02690 and CYAGR_RS08615 and CYAGR_RS08535 and CYAGR_RS12705 and CYAGR_RS08565 and CYAGR_RS12875 and CYAGR_RS11875 and CYAGR_RS06510 and CYAGR_RS12585 and CYAGR_RS08790 and CYAGR_RS02535 and CYAGR_RS02525 and CYAGR_RS08575 and CYAGR_RS12935 and CYAGR_RS02285 and CYAGR_RS10430 and CYAGR_RS08610 and CYAGR_RS08635 and CYAGR_RS02015 and CYAGR_RS08550 and CYAGR_RS05885 and CYAGR_RS08665 and CYAGR_RS12945 and CYAGR_RS08590 and CYAGR_RS02530 and CYAGR_RS08640 and CYAGR_RS08530 and CYAGR_RS08570 and CYAGR_RS06720 and CYAGR_RS14280 and CYAGR_RS08545 and CYAGR_RS08605 and CYAGR_RS08560 and CYAGR_RS13245 and CYAGR_RS06180 and CYAGR_RS14725 and CYAGR_RS05250 and CYAGR_RS10760 and CYAGR_RS05615 | -
rxn00137_c0: Adenosine 3',5'-bisphosphate 3'-phosphohydrolase | H2O + Adenosine 3-5-bisphosphate -> Phosphate + AMP | cytosol | 3.1.3.7 | CYAGR_RS06740 | -
rxn00547_c0: ATP:D-fructose 6-phosphotransferase | ATP + D-Fructose <-> ADP + H+ + D-fructose-6-phosphate | cytosol | 2.7.1.1, 2.7.1.4 | CYAGR_RS00360 and CYAGR_RS04600 | -
rxn00558_c0: D-glucose-6-phosphate aldose-ketose-isomerase | D-glucose-6-phosphate <-> D-fructose-6-phosphate | cytosol | 5.3.1.9 | CYAGR_RS02705 | -
rxn02187_c0: 2-Acetolactate methylmutase | ALCTT <-> 2-Oxo-3-hydroxyisovalerate | cytosol | 5.4.99.3 | CYAGR_RS06425 | -
rxn05460_c0: 3-Oxooctodecanoyl-ACP:malonyl-[acyl-carrier-protein] C-acyltransferase (decarboxylating) | hexadecanoyl-acp + Malonyl-acyl-carrierprotein- -> CO2 + ACP + 3-Oxooctodecanoyl-ACP | cytosol | 2.3.1.0 | CYAGR_RS13710 and CYAGR_RS10265 | -
rxn05461_c0: 3-Hydroxyoctodecanoyl-ACP:NADP+ oxidoreductase | NADPH + H+ + 3-Oxooctodecanoyl-ACP <-> NADP + 3-Hydroxyoctodecanoyl-ACP | cytosol | 1.1.1.0 | CYAGR_RS12425 and CYAGR_RS13135 and CYAGR_RS15255 | -
rxn10313_c0: isopentadecanoyl-lipoteichoic acid synthesis (n=24), linked, N-acetylglucosamine substituted | 24 UDP-N-acetylglucosamine + Isopentadecanoyllipoteichoic acid (n=24), linked, unsubstituted <-> 24 UDP + Isopentadecanoyllipoteichoic acid (n=24), linked, N-acetyl-D-glucosamine | cytosol | 2.7.8.- | CYAGR_RS09750 and CYAGR_RS05770 | -
rxn04132_c0: rxn04132 | H2O + 5-Hydroxyisourate -> CO2 + H+ + (R)-Allantoin | cytosol | - | - | -
rxn10310_c0: isoheptadecanoyl-lipoteichoic acid synthesis (n=24), linked, N-acetylglucosamine substituted | 24 UDP-N-acetylglucosamine + Isoheptadecanoyllipoteichoic acid (n=24), linked, unsubstituted <-> 24 UDP + Isoheptadecanoyllipoteichoic acid (n=24), linked, N-acetyl-D-glucosamine | cytosol | 2.7.8.- | CYAGR_RS09750 and CYAGR_RS05770 | -
rxn05247_c0: FACOAL140(ISO) | ATP + CoA + fa1 -> PPi + AMP + fa1coa | cytosol | 6.2.1.3 | CYAGR_RS06105 | -
rxn09978_c0: beta-glucosidase (methyl-alpha-D-glucoside) | H2O + alpha-Methyl-D-glucoside <-> D-Glucose + Methanol | cytosol | 3.2.1.21 | CYAGR_RS04050 | -
rxn09979_c0: beta-glucosidase | H2O + beta-Methylglucoside <-> D-Glucose + Methanol | cytosol | 3.2.1.21 | CYAGR_RS04050 | -
rxn05445_c0: 4-methyl-trans-pent-2-enoyl-ACP:NAD+ oxidoreductase (A-specific) | NADH + H+ + 4-methyl-trans-pent-2-enoyl-ACP -> NAD + 4-methyl-pentanoyl-ACP | cytosol | 1.3.1.0 | CYAGR_RS09950 | -
rxn05413_c0: 4-methyl-pentanoyl-ACP:malonyl-[acyl-carrier-protein] C-acyltransferase (decarboxylating) | Malonyl-acyl-carrierprotein- + 4-methyl-pentanoyl-ACP -> CO2 + ACP + 6-methyl-3-oxo-heptanoyl-ACP | cytosol | 2.3.1.0 | CYAGR_RS10265 and CYAGR_RS13710 | -
rxn05414_c0: 6-methyl-3-oxo-heptanoyl-ACP:NADP+ oxidoreductase | NADPH + H+ + 6-methyl-3-oxo-heptanoyl-ACP <-> NADP + 6-methyl-3-hydroxy-heptanoyl-ACP | cytosol | 1.1.1.0 | CYAGR_RS12425 and CYAGR_RS13135 and CYAGR_RS15255 | -
rxn05449_c0: 12-methyl-trans-tridec-2-enoyl-ACP:NAD+ oxidoreductase (A-specific) | NADH + H+ + 12-methyl-trans-tridec-2-enoyl-ACP -> NAD + 12-methyl-tridecanoyl-ACP | cytosol | 1.3.1.0 | CYAGR_RS09950 | -
rxn05429_c0: 12-methyl-tridecanoyl-ACP:malonyl-[acyl-carrier-protein] C-acyltransferase (decarboxylating) | Malonyl-acyl-carrierprotein- + 12-methyl-tridecanoyl-ACP -> CO2 + ACP + 14-methyl-3-oxo-pentadecanoyl-ACP | cytosol | 2.3.1.0 | CYAGR_RS13710 and CYAGR_RS10265 | -
rxn05430_c0: 14-methyl-3-oxo-pentadecanoyl-ACP:NADP+ oxidoreductase | NADPH + H+ + 14-methyl-3-oxo-pentadecanoyl-ACP <-> NADP + 14-methyl-3-hydroxy-pentadecanoyl-ACP | cytosol | 1.1.1.0 | CYAGR_RS12425 and CYAGR_RS13135 and CYAGR_RS15255 | -
rxn00743_c0: Glycerone phosphate phosphohydrolase (alkaline optimum) | H2O + Glycerone-phosphate -> Phosphate + Glycerone | cytosol | 3.1.3.1, 3.1.3.2 | CYAGR_RS02745 and CYAGR_RS16510 and CYAGR_RS05195 and CYAGR_RS08725 and CYAGR_RS16630 | -
rxn10202_c0: glycerol-3-phosphate: acyl-coa acyltransferase (16:0) | H+ + Glycerol-3-phosphate + Palmitoyl-CoA -> CoA + 1-hexadecanoyl-sn-glycerol 3-phosphate | cytosol | 2.3.1.15 | CYAGR_RS13715 and CYAGR_RS14150 | -
rxn10211_c0: palmitoyl-1-acylglycerol-3-phosphate O-acyltransferase | Palmitoyl-CoA + 1-hexadecanoyl-sn-glycerol 3-phosphate -> CoA + 1,2-dihexadecanoyl-sn-glycerol 3-phosphate | cytosol | 2.3.1.51 | CYAGR_RS13700 | -
rxn03236_c0: 4a-hydroxytetrahydrobiopterin hydro-lyase | 4a-Hydroxytetrahydrobiopterin <-> H2O + Dihydrobiopterin | cytosol | 4.2.1.96 | CYAGR_RS00495 | -
rxn05252_c0: FACOAL170(ISO) | ATP + CoA + fa11 -> PPi + AMP + fa11coa | cytosol | 6.2.1.3 | CYAGR_RS06105 | -
rxn10309_c0: stearoyl-lipoteichoic acid synthesis (n=24), linked, N-acetylglucosamine substituted | 24 UDP-N-acetylglucosamine + Stearoyllipoteichoic acid (n=24), linked, unsubstituted <-> 24 UDP + Stearoyllipoteichoic acid (n=24), linked, N-acetyl-D-glucosamine | cytosol | 2.7.8.- | CYAGR_RS09750 and CYAGR_RS05770 | -
rxn05249_c0: FACOAL150(ISO) | ATP + CoA + fa3 -> PPi + AMP + fa3coa | cytosol | 6.2.1.3 | CYAGR_RS06105 | -
rxn01241_c0: Dihydrolipoamide:NAD+ oxidoreductase | NAD + Dihydrolipoamide <-> NADH + H+ + Lipoamide | cytosol | 1.8.1.4 | CYAGR_RS06300 or CYAGR_RS06300 | -
rxn10315_c0: isohexadecanoyl-lipoteichoic acid synthesis (n=24), linked, N-acetylglucosamine substituted | 24 UDP-N-acetylglucosamine + Isohexadecanoyllipoteichoic acid (n=24), linked, unsubstituted <-> 24 UDP + Isohexadecanoyllipoteichoic acid (n=24), linked, N-acetyl-D-glucosamine | cytosol | 2.7.8.- | CYAGR_RS09750 and CYAGR_RS05770 | -
rxn05447_c0: 8-methyl-trans-non-2-enoyl-ACP:NAD+ oxidoreductase (A-specific) | NADH + H+ + 8-methyl-trans-non-2-enoyl-ACP -> NAD + 8-methyl-nonanoyl-ACP | cytosol | 1.3.1.0 | CYAGR_RS09950 | -
rxn05421_c0: 8-methyl-nonanoyl-ACP:malonyl-[acyl-carrier-protein] C-acyltransferase (decarboxylating) | Malonyl-acyl-carrierprotein- + 8-methyl-nonanoyl-ACP -> CO2 + ACP + 10-methyl-3-oxo-undecanoyl-ACP | cytosol | 2.3.1.0 | CYAGR_RS13710 and CYAGR_RS10265 | -
rxn05422_c0: 10-methyl-3-oxo-undecanoyl-ACP:NADP+ oxidoreductase | NADPH + H+ + 10-methyl-3-oxo-undecanoyl-ACP <-> NADP + 10-methyl-3-hydroxy-undecanoyl-ACP | cytosol | 1.1.1.0 | CYAGR_RS12425 and CYAGR_RS13135 and CYAGR_RS15255 | -
rxn05740_c0: 1,4-alpha-glucan-branching enzyme | Phosphate + Glycogen <-> Glucose-1-phosphate + glycogen(n-1) | cytosol | - | CYAGR_RS10205 and CYAGR_RS12070 and CYAGR_RS04995 | -
rxn04133_c0: rxn04133 | H2O + 5-Hydroxyisourate -> CO2 + H+ + Allantoin | cytosol | - | - | -
rxn00231_c0: Acetamide amidohydrolase | H2O + Acetamide -> NH3 + Acetate | cytosol | 3.5.1.4 | CYAGR_RS01855 | -
rxn10308_c0: myristoyl-lipoteichoic acid synthesis (n=24), linked, N-acetylglucosamine substituted | 24 UDP-N-acetylglucosamine + Myristoyllipoteichoic acid (n=24), linked, unsubstituted <-> 24 UDP + Myristoyllipoteichoic acid (n=24), linked, N-acetyl-D-glucosamine | cytosol | 2.7.8.- | CYAGR_RS09750 and CYAGR_RS05770 | -
rxn05464_c0: trans-Octodec-2-enoyl-ACP:NAD+ oxidoreductase (A-specific) | NADH + H+ + trans-Octodec-2-enoyl-ACP -> NAD + Octodecanoyl-ACP | cytosol | 1.3.1.0 | CYAGR_RS09950 | -
rxn01923_c0: 2-Methylpropanoyl-CoA:oxygen 2,3-oxidoreductase | O2 + 2 Isobutyryl-CoA -> 2 H2O + 2 Methacrylyl-CoA | cytosol | 1.3.99.2 | CYAGR_RS10500 | -
rxn10312_c0: isotetradecanoyl-lipoteichoic acid synthesis (n=24), linked, N-acetylglucosamine substituted | 24 UDP-N-acetylglucosamine + Isotetradecanoyllipoteichoic acid (n=24), linked, unsubstituted <-> 24 UDP + Isotetradecanoyllipoteichoic acid (n=24), linked, N-acetyl-D-glucosamine | cytosol | 2.7.8.- | CYAGR_RS09750 and CYAGR_RS05770 | -
rxn01369_c0: 2-Deoxyuridine,2-oxoglutarate:oxygen oxidoreductase (2'-hydroxylating) | CO2 + Succinate + Uridine -> O2 + 2-Oxoglutarate + Deoxyuridine | cytosol | 1.14.11.3 | - | -
rxn00125_c0: S-Adenosyl-L-methionine hydrolase | H+ + 5-Methylthioadenosine + L-Homoserine -> H2O + S-Adenosyl-L-methionine | cytosol | 3.3.1.2 | - | -
rxn12225_c0: 2-octaprenylphenol hydroxylase | O2 + 2 2-Octaprenylphenol -> 2 2-Octaprenyl-6-hydroxyphenol | cytosol | - | - | -
rxn12239_c0: 4-hydroxy-benzyl-alcohol dehydrogenase | NAD + 4-Hydroxy-benzylalcohol -> NADH + H+ + p-Hydroxybenzaldehyde | cytosol | - | - | -
rxn05938_c0: pyruvate ferredoxin oxidoreductase | CO2 + Acetyl-CoA + H+ + Reducedferredoxin <-> CoA + Pyruvate + Oxidizedferredoxin | cytosol | 1.2.7.1 | CYAGR_RS16060 | -
rxn02185_c0: 2-Acetolactate pyruvate-lyase (carboxylating) | TPP + ALCTT <-> Pyruvate + 2-Hydroxyethyl-ThPP | cytosol | 2.2.1.6 | CYAGR_RS00240 and CYAGR_RS05515 | -
rxn03194_c0: (S)-2-Aceto-2-hydroxybutanoate pyruvate-lyase (carboxylating) | 2-Oxobutyrate + 2-Hydroxyethyl-ThPP <-> TPP + 2-Aceto-2-hydroxybutanoate | cytosol | 2.2.1.6 | CYAGR_RS00240 and CYAGR_RS05515 | -
rxn05902_c0: sulphite reductase | 3 H2O + H2S + 3 Oxidizedferredoxin <-> 6 H+ + Sulfite + 3 Reducedferredoxin | cytosol | 1.8.7.1 | CYAGR_RS02280 | -
rxn07438_c0: peptide-methionine:thioredoxin-disulfide S-oxidoreductase | H2O + trdox + Peptide-L-methionine <-> trdrd + Peptide-L-methionine (R)-S-oxide | cytosol | 1.8.4.12 | CYAGR_RS14860 and CYAGR_RS06980 | -
rxn09296_c0: hydrogen peroxide reductase (thioredoxin) | H2O2 + trdrd -> 2 H2O + trdox | cytosol | 1.11.1.- | CYAGR_RS15545 and CYAGR_RS15075 | -